Cardiolipin Biosynthesis CL(i-15:0/i-16:0/20:0/a-25:0) (SMP0448602)

Organism: Homo sapiens
Category: Metabolite Pathway / Metabolic

Description
Cardiolipin (CL) is an important component of the inner mitochondrial membrane where it constitutes about 20% of the total lipid composition. It is essential for the optimal function of numerous enzymes that are involved in mitochondrial energy metabolism (Wikipedia). Cardiolipin biosynthesis occurs mainly in the mitochondria, but there also exists an alternative synthesis route for CDP-diacylglycerol that takes place in the endoplasmic reticulum. This second route may supplement this pathway. All membrane-localized enzymes are coloured dark green in the image. First, dihydroxyacetone phosphate (or glycerone phosphate) from glycolysis is used by the cytosolic enzyme glycerol-3-phosphate dehydrogenase [NAD(+)] to synthesize sn-glycerol 3-phosphate. Second, the mitochondrial outer membrane enzyme glycerol-3-phosphate acyltransferase esterifies an acyl-group to the sn-1 position of sn-glycerol 3-phosphate to form 1-acyl-sn-glycerol 3-phosphate (lysophosphatidic acid or LPA). Third, the enzyme 1-acyl-sn-glycerol-3-phosphate acyltransferase converts LPA into phosphatidic acid (PA or 1,2-diacyl-sn-glycerol 3-phosphate) by esterifying an acyl-group to the sn-2 position of the glycerol backbone. PA is then transferred to the inner mitochondrial membrane to continue cardiolipin synthesis. Fourth, magnesium-dependent phosphatidate cytidylyltransferase catalyzes the conversion of PA into CDP-diacylglycerol. Fifth, CDP-diacylglycerol--glycerol-3-phosphate 3-phosphatidyltransferase synthesizes phosphatidylglycerophosphate (PGP). Sixth, phosphatidylglycerophosphatase and protein-tyrosine phosphatase dephosphorylates PGP to form phosphatidylglycerol (PG). Last, cardiolipin synthase catalyzes the synthesis of cardiolipin by transferring a phosphatidyl group from a second CDP-diacylglycerol to PG. It requires a divalent metal cation cofactor.

References
PMID 16678169, PMID 21173190, PMID 22409430, PMID 16460752, PMID 24549054, PMID 7772607, PMID 14702039, PMID 17974005